AGORA2 Enterococcus faecium Com15: Cholesterol metabolism
Organism: Enterococcus faecium Com15
5 reactions and 5 genes.

reaction | equation | compartment | EC | gene rule | PMID
Dimethylallyltranstransferase | Dimethylallyl diphosphate + Isopentenyl diphosphate => Geranyl diphosphate + Diphosphate | cytosol | 2.5.1.1 | unknown genes and EFWG_RS12285 | -
Geranyltranstransferase | Geranyl diphosphate + Isopentenyl diphosphate => Farnesyl diphosphate + Diphosphate | cytosol | 2.5.1.10 | unknown genes and EFWG_RS12285) or EFWG_RS12285 | -
Farnesyltranstransferase | Farnesyl diphosphate + Isopentenyl diphosphate => 2-trans,6-trans,10-trans-geranylgeranyl diphosphate(3-) + Diphosphate | cytosol | 2.5.1.29 | EFWG_RS15595 or EFWG_RS15590 | -
Farnesyltranstransferase (Trans, Trans, Cis-Geranylgeranyl Diphosphate-Generating) | Farnesyl diphosphate + Isopentenyl diphosphate => Diphosphate + trans,trans,cis-Geranylgeranyl diphosphate | cytosol | 2.5.1.- | EFWG_RS07790 | -
Squalene epoxidase (nad[c]) | proton + Nicotinamide adenine dinucleotide - reduced + O2 + squalene => (S)-2,3-epoxysqualene + Water + Nicotinamide adenine dinucleotide | cytosol | - | WP_002315311.1 | -